# Nitrogen metabolism - Caulobacter sp. FWC26
KEGG pathway cauf00910
Organism: Caulobacter sp. FWC26 (Prokaryotes > Bacteria > Alphaproteobacteria > Caulobacter)
The steps and any description are KEGG's general ones. This genome's genes are matched to them by orthology.
Only part of this genome's gene assignments is listed here.
Class: Metabolism > Energy metabolism

Assimilatory nitrate reduction, nitrate => ammonia (module M00531, complete in this genome):
1. Nitrate <=> Nitrite. Nitrite + Acceptor + H2O <=> Nitrate + Reduced acceptor (R00798, EC 1.7.99.-). Catalysed by nitrate reductase / nitrite oxidoreductase, alpha subunit: CSW63_03735; nitrate reductase / nitrite oxidoreductase, beta subunit: narH (CSW63_03740); assimilatory nitrate reductase catalytic subunit: CSW63_04095; nitrate reductase gamma subunit: narI (CSW63_03750).
2. Nitrite => Ammonia. Ammonia + 3 NAD+ + 2 H2O <=> Nitrite + 3 NADH + 3 H+ (R00787, EC 1.7.1.4). Catalysed by nitrite reductase [NAD(P)H] small subunit: nirD (CSW63_04090); nitrite reductase [NAD(P)H] large subunit: CSW63_04085. Alternatively: Ammonia + 3 NADP+ + 2 H2O <=> Nitrite + 3 NADPH + 3 H+ (R00789, EC 1.7.1.4). Catalysed by nitrite reductase [NAD(P)H] small subunit: nirD; nitrite reductase [NAD(P)H] large subunit: CSW63_04085.

Further reactions:
- Nitrate => Nitrite. Nitrate + Hydroquinone <=> Nitrite + Quinone + H2O (R09497, EC 1.7.5.1). Catalysed by nitrate reductase / nitrite oxidoreductase, alpha subunit: CSW63_03735; nitrate reductase / nitrite oxidoreductase, beta subunit: narH; nitrate reductase gamma subunit: narI.
- Ammonia => L-Glutamine. ATP + L-Glutamate + Ammonia <=> ADP + Orthophosphate + L-Glutamine (R00253, EC 6.3.1.2). Catalysed by glutamine synthetase: CSW63_05825, CSW63_05865, glnA (CSW63_12915).
- L-Glutamate <=> Ammonia. L-Glutamate + NAD+ + H2O <=> 2-Oxoglutarate + Ammonia + NADH + H+ (R00243, EC 1.4.1.2). Catalysed by glutamate dehydrogenase: CSW63_01985.
- L-Glutamate <=> Ammonia. L-Glutamate + NADP+ + H2O <=> 2-Oxoglutarate + Ammonia + NADPH + H+ (R00248, EC 1.4.1.13). Catalysed by glutamate synthase (NADPH) large chain: CSW63_22395; glutamate synthase (NADPH) small chain: CSW63_22390.
- L-Glutamine => L-Glutamate. 2 L-Glutamate + NADP+ <=> L-Glutamine + 2-Oxoglutarate + NADPH + H+ (R00114, EC 1.4.1.13). Catalysed by glutamate synthase (NADPH) large chain: CSW63_22395; glutamate synthase (NADPH) small chain: CSW63_22390.
- CO2 => HCO3-. HCO3- + H+ <=> CO2 + H2O (R10092, EC 4.2.1.1). Catalysed by carbonic anhydrase: CSW63_22195, CSW63_22210.
- 2-Nitropropane => Nitrite. Ethylnitronate + Oxygen + Reduced FMN <=> Acetaldehyde + Nitrite + FMN + H2O (R00025, EC 1.13.12.16). Catalysed by nitronate monooxygenase: CSW63_16880.

Modules complete in this genome:
- Assimilatory nitrate reduction, nitrate => ammonia (M00531)
